Selenoamino acid metabolism in Bacillus cereus VD154
Subsystem of AGORA2 Bacillus cereus VD154, a genome-scale metabolic model of Bacillus cereus VD154, version 2.01. It holds 4 reactions and 18 genes.

reaction | equation | compartment | EC | gene rule | PMID
HMR_7137: Cystathionine Gamma-Lyase | H2O + selenomethionine <-> 2-Oxobutanoate + Methaneselenol + Ammonium | cytosol | 4.4.1.1 | 1053238.3.4006.peg | -
SEAHCYSHYD: Se-Adenosylselenohomocysteine Hydrolase | H2O + Se-Adenosylselenohomocysteine -> Adenosine + Selenohomocysteine | cytosol | 3.3.1.1 | WP_000816754.1 or IK5_RS19315 or IK5_RS11490 or WP_000844891.1 or WP_000709539.1 or WP_000184427.1 or WP_000806319.1 or IK5_RS04345 or IK5_RS25760 or WP_001007284.1 or IK5_RS04340 or WP_000798726.1 | -
SELCYSTS: Selanocystathionine Beta-Synthase | Selenohomocysteine + L-serine -> H2O + Selenocystathionine | cytosol | 4.2.1.22 | IK5_RS19895 | -
SELCYSS: selenocysteine synthase | Selenophosphate + L-Seryl-tRNA(Sec) -> H+ + phosphate + L-Selenocysteinyl-tRNA(Sec) | cytosol | 2.9.1.1 | WP_000975469.1 or WP_000976870.1 or IK5_RS23875 or IK5_RS07830 | -

Genes: 1053238.3.4006.peg, WP_000816754.1, IK5_RS19315, IK5_RS11490, WP_000844891.1, WP_000709539.1, WP_000184427.1, WP_000806319.1, IK5_RS04345, IK5_RS25760, WP_001007284.1, IK5_RS04340, WP_000798726.1, WP_000975469.1, WP_000976870.1, IK5_RS23875, IK5_RS07830, IK5_RS19895